PWY-8279 in an organism or community that the file does not name
Subsystem of bin_148 (David-Lee86/min-com-choc), a genome-scale metabolic model of an organism or community that the file does not name. It holds 29 reactions and 4 genes.

1. acetoacetyl-[acyl-carrier protein] reductase (RXN-9514)
   an acetoacetyl-[acp] + NADPH + H+ -> a (3R)-3-hydroxybutanoyl-[acp] + NADP+  (cytosol)
   Genes: bin_148_contig5_98446_99189_+

2. (3R)-3-hydroxybutanoyl-[acyl-carrier-protein] hydratase (4.2.1.58-RXN)
   a (3R)-3-hydroxybutanoyl-[acp] -> H2O + a (2E)-but-2-enoyl-[acp]  (cytosol)
   Genes: bin_148_contig9_13988_14464_-

3. crotonyl-[acyl-carrier protein] reductase (NADP) (RXN-9515)
   a (2E)-but-2-enoyl-[acp] + NADPH + H+ -> a butanoyl-[acp] + NADP+  (cytosol)
   Genes: bin_148_contig5_128443_129192_-

4. 3-oxo-hexanoyl-[acyl-carrier protein] synthase (RXN-9516)
   a butanoyl-[acp] + a malonyl-[acp] + H+ -> a 3-oxohexanoyl-[acp] + CO2 + a soluble [acyl-carrier protein]  (cytosol)
   Genes: bin_148_contig5_99779_101065_+

5. 3-hydroxyhexanoyl-[acyl-carrier protein] reductase (RXN-9518)
   a 3-oxohexanoyl-[acp] + NADPH + H+ -> a (3R)-3-hydroxyhexanoyl-[acp] + NADP+  (cytosol)
   Genes: bin_148_contig5_98446_99189_+

6. (3R)-3-Hydroxybutanoyl-[acyl-carrier-protein] hydro-lyase (RXN-9520)
   a (3R)-3-hydroxyhexanoyl-[acp] -> a (2E)-hex-2-enoyl-[acp] + H2O  (cytosol)
   Genes: bin_148_contig9_13988_14464_-

7. trans hex-2-enoyl-[acp] reductase (RXN-9521)
   a (2E)-hex-2-enoyl-[acp] + NADPH + H+ -> a hexanoyl-[acp] + NADP+  (cytosol)
   Genes: bin_148_contig5_128443_129192_-

8. 3-oxo-octanoyl-[acyl-carrier protein] synthase (RXN-9523)
   a hexanoyl-[acp] + a malonyl-[acp] + H+ -> a 3-oxooctanoyl-[acp] + CO2 + a soluble [acyl-carrier protein]  (cytosol)
   Genes: bin_148_contig5_99779_101065_+

9. 3-oxo-octanoyl-[acyl-carrier protein] reductase (RXN-9524)
   a 3-oxooctanoyl-[acp] + NADPH + H+ -> a (3R)-3-hydroxyoctanoyl-[acp] + NADP+  (cytosol)
   Genes: bin_148_contig5_98446_99189_+

10. (3R)-3-hydroxyoctanoyl-[acyl-carrier protein] hydro-lyase (oct-2-enoyl-[acyl-carrier protein]-forming) (4.2.1.59-RXN)
   a (3R)-3-hydroxyoctanoyl-[acp] -> a (2E)-oct-2-enoyl-[acp] + H2O  (cytosol)
   Genes: bin_148_contig9_13988_14464_-

11. trans oct-2-enoyl-[acyl-carrier protein] reductase (RXN-9526)
   a (2E)-oct-2-enoyl-[acp] + NADPH + H+ -> an octanoyl-[acp] + NADP+  (cytosol)
   Genes: bin_148_contig5_128443_129192_-

12. 3-oxo-decanoyl-[acyl-carrier protein] synthase (RXN-9527)
   an octanoyl-[acp] + a malonyl-[acp] + H+ -> a 3-oxodecanoyl-[acp] + CO2 + a soluble [acyl-carrier protein]  (cytosol)
   Genes: bin_148_contig5_99779_101065_+

13. 3-oxo-decanoyl-[acyl-carrier protein] reductase (RXN-9528)
   a 3-oxodecanoyl-[acp] + NADPH + H+ -> a (3R)-3-hydroxydecanoyl-[acp] + NADP+  (cytosol)
   Genes: bin_148_contig5_98446_99189_+

14. (3R)-3-hydroxydecanoyl-[acyl-carrier protein] hydro-lyase (RXN-9655)
   a (3R)-3-hydroxydecanoyl-[acp] -> a (2E)-dec-2-enoyl-[acp] + H2O  (cytosol)
   Genes: bin_148_contig9_13988_14464_-

15. trans-Δ2-decenoyl-[acp]reductase (RXN-9530)
   a (2E)-dec-2-enoyl-[acp] + NADPH + H+ -> a decanoyl-[acp] + NADP+  (cytosol)
   Genes: bin_148_contig5_128443_129192_-

16. 3-oxo-dodecanoyl-[acyl-carrier protein] synthase (RXN-9531)
   a decanoyl-[acp] + a malonyl-[acp] + H+ -> a 3-oxododecanoyl-[acp] + CO2 + a soluble [acyl-carrier protein]  (cytosol)
   Genes: bin_148_contig5_99779_101065_+

17. 3-oxo-dodecanoyl-[acyl-carrier protein] reductase (RXN-9532)
   a 3-oxododecanoyl-[acp] + NADPH + H+ -> a (3R)-3-hydroxydodecanoyl-[acp] + NADP+  (cytosol)
   Genes: bin_148_contig5_98446_99189_+

18. (3R)-3-Hydroxybutanoyl-[acyl-carrier-protein] hydro-lyase (RXN-9533)
   a (3R)-3-hydroxydodecanoyl-[acp] -> a (2E)-dodec-2-enoyl-[acp] + H2O  (cytosol)
   Genes: bin_148_contig9_13988_14464_-

19. trans dodec-2-enoyl-[acyl-carrier protein] reductase (RXN-9534)
   a (2E)-dodec-2-enoyl-[acp] + NADPH + H+ -> a dodecanoyl-[acp] + NADP+  (cytosol)
   Genes: bin_148_contig5_128443_129192_-

20. dodecanoyl-[acyl-carrier-protein]:malonyl-[acyl-carrier-protein] (RXN-9535)
   a dodecanoyl-[acp] + a malonyl-[acp] + H+ -> a 3-oxotetradecanoyl-[acp] + CO2 + a soluble [acyl-carrier protein]  (cytosol)
   Genes: bin_148_contig5_99779_101065_+

21. 3-oxo-meristoyl-[acyl-carrier protein] reductase (RXN-9536)
   a 3-oxotetradecanoyl-[acp] + NADPH + H+ -> a (3R)-3-hydroxytetradecanoyl-[acp] + NADP+  (cytosol)
   Genes: bin_148_contig5_98446_99189_+

22. (3R)-3-Hydroxypalmitoyl-[acyl-carrier-protein] hydro-lyase (RXN-9537)
   a (3R)-3-hydroxytetradecanoyl-[acp] -> a (2E)-tetradec-2-enoyl-[acp] + H2O  (cytosol)
   Genes: bin_148_contig9_13988_14464_-

23. trans tetradec-2-enoyl-[acyl-carrier-protein] reductase (RXN-9538)
   a (2E)-tetradec-2-enoyl-[acp] + NADPH + H+ -> a myristoyl-[acp] + NADP+  (cytosol)
   Genes: bin_148_contig5_128443_129192_-

24. 3-oxo-palmitoyl-[acyl-carrier protein] synthase (RXN-9539)
   a myristoyl-[acp] + a malonyl-[acp] + H+ -> a 3-oxohexadecanoyl-[acp] + CO2 + a soluble [acyl-carrier protein]  (cytosol)
   Genes: bin_148_contig5_99779_101065_+

25. 3-oxo-palmitoyl-[acyl-carrier protein] reductase (RXN-9540)
   a 3-oxohexadecanoyl-[acp] + NADPH + H+ -> a (3R)-3-hydroxyhexadecanoyl-[acp] + NADP+  (cytosol)
   Genes: bin_148_contig5_98446_99189_+

26. (3R)-3-hydroxypalmitoyl-[acyl-carrier protein] hydro-lyase (hexadec-2-enoyl-[acyl-carrier protein]-forming) (4.2.1.61-RXN)
   a (3R)-3-hydroxyhexadecanoyl-[acp] -> H2O + a (2E)-hexadec-2-enoyl-[acp]  (cytosol)
   Genes: bin_148_contig9_13988_14464_-

27. trans hexadecenoyl-[acp] reductase (NADPH, B-specific) (RXN-9542)
   a (2E)-hexadec-2-enoyl-[acp] + NADPH + H+ -> a palmitoyl-[acp] + NADP+  (cytosol)
   Genes: bin_148_contig5_128443_129192_-

28. fatty-acyl-ACP hydrolase (RXN-9549)
   a palmitoyl-[acp] + H2O -> palmitate + a soluble [acyl-carrier protein] + H+  (cytosol)

29. Palmitate:CoA ligase (AMP-forming) (RXN-9623)
   palmitate + CoA + ATP -> palmitoyl-CoA + diphosphate + AMP  (cytosol)

Genes: bin_148_contig5_128443_129192_-, bin_148_contig5_99779_101065_+, bin_148_contig5_98446_99189_+, bin_148_contig9_13988_14464_-